Cardiolipin Biosynthesis CL(a-13:0/a-15:0/i-21:0/i-13:0) (SMP0044242, PW045146)

Organism: Homo sapiens
Category: Disease

Description:
Cardiolipin (CL) is an important component of the inner mitochondrial membrane where it constitutes about 20% of the total lipid composition. It is essential for the optimal function of numerous enzymes that are involved in mitochondrial energy metabolism. (Wikipedia) Cardiolipin biosynthesis occurs mainly in the mitochondria, but there also exists an alternative synthesis route for CDP-diacylglycerol that takes place in the endoplasmic reticulum. This second route may supplement this pathway. All membrane-localized enzymes are coloured dark green in the image. First, dihydroxyacetone phosphate (or glycerone phosphate) from glycolysis is used by the cytosolic enzyme glycerol-3-phosphate dehydrogenase [NAD(+)] to synthesize sn-glycerol 3-phosphate. Second, the mitochondrial outer membrane enzyme glycerol-3-phosphate acyltransferase esterifies an acyl-group to the sn-1 position of sn-glycerol 3-phosphate to form 1-acyl-sn-glycerol 3-phosphate (lysophosphatidic acid or LPA). Third, the enzyme 1-acyl-sn-glycerol-3-phosphate acyltransferase converts LPA into phosphatidic acid (PA or 1,2-diacyl-sn-glycerol 3-phosphate) by esterifying an acyl-group to the sn-2 position of the glycerol backbone. PA is then transferred to the inner mitochondrial membrane to continue cardiolipin synthesis. Fourth, magnesium-dependent phosphatidate cytidylyltransferase catalyzes the conversion of PA into CDP-diacylglycerol. Fifth, CDP-diacylglycerol--glycerol-3-phosphate 3-phosphatidyltransferase synthesizes phosphatidylglycerophosphate (PGP). Sixth, phosphatidylglycerophosphatase and protein-tyrosine phosphatase dephosphorylates PGP to form phosphatidylglycerol (PG). Last, cardiolipin synthase catalyzes the synthesis of cardiolipin by transferring a phosphatidyl group from a second CDP-diacylglycerol to PG. It requires a divalent metal cation cofactor. Newly synthesized cardiolipins undergo remodeling, a process carried out by the enzyme tafazzin. A mutated tafazzin gene disrupts this post-synthetic remodeling and causes Barth syndrome (BTHS), an X-linked human disease (PMID: 16973164). BTHS patients seem to lack acyl specificity and consequently, many potential cardiolipin species can exist (PMID: 16226238).

Reactions:
1. NADH + Dihydroxyacetone phosphate + Hydrogen Ion => NAD + Glycerol 3-phosphate; catalyst: Glycerol-3-phosphate dehydrogenase [NAD(+)], cytoplasmic (GPD1)
2. Anteisotridecanoyl-CoA + Glycerol 3-phosphate => Coenzyme A + LPA(a-13:0/0:0); catalyst: Glycerol-3-phosphate acyltransferase 1, mitochondrial (GPAM)
3. Anteisopentadecanoyl-CoA + LPA(a-13:0/0:0) => Coenzyme A + PA(a-13:0/a-15:0); catalyst: 1-acyl-sn-glycerol-3-phosphate acyltransferase epsilon (AGPAT5)
4. Cytidine triphosphate + PA(a-13:0/a-15:0) => CDP-DG(a-13:0/a-15:0) + Pyrophosphate; catalyst: Phosphatidate cytidylyltransferase 2 (CDS2); EC 2.7.7.41
5. CDP-DG(a-13:0/a-15:0) + Glycerol 3-phosphate => Cytidine monophosphate + PGP(a-13:0/a-15:0); catalyst: CDP-diacylglycerol--glycerol-3-phosphate 3-phosphatidyltransferase, mitochondrial (PGS1); EC 2.7.8.5
6. Water + PGP(a-13:0/a-15:0) => PG(a-13:0/a-15:0) + Phosphate; catalyst: Phosphatidylglycerophosphatase and protein-tyrosine phosphatase 1 (PTPMT1)
7. PG(a-13:0/a-15:0) + CDP-DG(i-21:0/i-13:0) => Cytidine monophosphate + CL(a-13:0/a-15:0/i-21:0/i-13:0); catalyst: Cardiolipin synthase (CRLS1)

Linked pathways:
Glycolysis via Dihydroxyacetone phosphate

Proteins:
Phosphatidate cytidylyltransferase 2 (CDS2, O95674); Cardiolipin synthase (CRLS1, Q9UJA2); CDP-diacylglycerol--glycerol-3-phosphate 3-phosphatidyltransferase, mitochondrial (PGS1, Q32NB8); Glycerol-3-phosphate acyltransferase 1, mitochondrial (GPAM, Q9HCL2); Glycerol-3-phosphate dehydrogenase [NAD(+)], cytoplasmic (GPD1, P21695); Phosphatidylglycerophosphatase and protein-tyrosine phosphatase 1 (PTPMT1, Q8WUK0); 1-acyl-sn-glycerol-3-phosphate acyltransferase epsilon (AGPAT5, Q9NUQ2)

Metabolites:
Anteisopentadecanoyl-CoA; Anteisotridecanoyl-CoA; CDP-DG(a-13:0/a-15:0); CDP-DG(i-21:0/i-13:0); CL(a-13:0/a-15:0/i-21:0/i-13:0); Coenzyme A; Cytidine monophosphate; Cytidine triphosphate; Dihydroxyacetone phosphate; Glycerol 3-phosphate; Hydrogen Ion; LPA(a-13:0/0:0); NAD; NADH; PA(a-13:0/a-15:0); PG(a-13:0/a-15:0); PGP(a-13:0/a-15:0); Phosphate; Pyrophosphate; Water

References:
PMID 16678169, PMID 21173190, PMID 22409430, PMID 18238778, PMID 16460752, PMID 24549054, PMID 7772607, PMID 14702039, PMID 17974005